Folate biosynthesis in an organism or community that the file does not name
Subsystem of MethanosarcinaMazei.mdl (vicru93/Community-scale-metabolic-modelling-in-AD), a genome-scale metabolic model of an organism or community that the file does not name. It holds 6 reactions and 11 genes.
The model file names no subsystems; reactions are grouped by the subsystem or pathway that their identifiers have in BiGG, VMH, KEGG or MetaCyc, so a group may be only a fragment of its pathway.

1. 2,5-Diaminopyrimidine nucleoside triphosphate mutase (rxn03421_c0), EC 3.5.4.16
   2,5-Diaminopyrimidine nucleoside triphosphate <=> 2,5-Diamino-6-(5'-triphosphoryl-3',4'-trihydroxy-2'-oxopentyl)- amino-4-oxopyrimidine  (cytosol)
   Genes: Methanosarcina_Mazei_REF.CDS.2300_mRNA and Methanosarcina_Mazei_REF.CDS.2300

2. 2-Amino-4-hydroxy-6-(erythro-1,2,3-trihydroxypropyl) dihydropteridine triphosphate hydrolase (rxn03174_c0), EC 3.5.4.16
   2,5-Diamino-6-(5'-triphosphoryl-3',4'-trihydroxy-2'-oxopentyl)- amino-4-oxopyrimidine => H2O + 7,8-Dihydroneopterin 3'-triphosphate  (cytosol)
   Genes: Methanosarcina_Mazei_REF.CDS.2535

3. 2-Amino-4-hydroxy-6-(erythro-1,2,3-trihydroxypropyl) dihydropteridine triphosphate phosphohydrolase (alkaline optimum) (rxn03167_c0), EC 3.1.3.1
   3 H2O + 7,8-Dihydroneopterin 3'-triphosphate => 3 Phosphate + 3 H+ + Dihydroneopterin  (cytosol)
   Genes: Methanosarcina_Mazei_REF.CDS.915 and Methanosarcina_Mazei_REF.CDS.915_mRNA

4. 7,8-dihydroneopterin 3'-triphosphate acetaldehyde-lyase (6-carboxy-5,6,7,8-tetrahydropterin and triphosphate-forming) (rxn16806_c0), EC 4.1.2.50
   H2O + 7,8-Dihydroneopterin 3'-triphosphate <=> H+ + Acetaldehyde + Triphosphate + 2-amino-4-oxo-3,4,5,6,7,8-hexahydropteridine-6-carboxylate  (cytosol)
   Genes: Methanosarcina_Mazei_REF.CDS.690_mRNA and Methanosarcina_Mazei_REF.CDS.690

5. 6-carboxy-5,6,7,8-tetrahydropterin ammonia-lyase (rxn39964_c0), EC 4.3.99.3
   H+ + 2-amino-4-oxo-3,4,5,6,7,8-hexahydropteridine-6-carboxylate => NH3 + 2-amino-4-oxo-4,7-dihydro-3H-pyrrolo[2,3-d]pyrimidine-5-carboxylate  (cytosol)
   Genes: Methanosarcina_Mazei_REF.CDS.691_mRNA and Methanosarcina_Mazei_REF.CDS.691

6. 7-carboxy-7-carbaguanine:ammonia ligase (ADP-forming) (rxn16824_c0), EC 6.3.4.20
   ATP + NH3 + 2-amino-4-oxo-4,7-dihydro-3H-pyrrolo[2,3-d]pyrimidine-5-carboxylate => H2O + ADP + Phosphate + H+ + 7-Cyano-7-deazaguanine  (cytosol)
   Genes: Methanosarcina_Mazei_REF.CDS.693_mRNA and Methanosarcina_Mazei_REF.CDS.693

Genes: Methanosarcina_Mazei_REF.CDS.2535, Methanosarcina_Mazei_REF.CDS.2300_mRNA, Methanosarcina_Mazei_REF.CDS.2300, Methanosarcina_Mazei_REF.CDS.915, Methanosarcina_Mazei_REF.CDS.915_mRNA, Methanosarcina_Mazei_REF.CDS.693_mRNA, Methanosarcina_Mazei_REF.CDS.693, Methanosarcina_Mazei_REF.CDS.691_mRNA, Methanosarcina_Mazei_REF.CDS.691, Methanosarcina_Mazei_REF.CDS.690_mRNA, Methanosarcina_Mazei_REF.CDS.690